Reactions with no subsystem in an organism or community that the file does not name (part 49 of 226)
Subsystem of Universal-model-MNXref-all (YunliEricHsieh/IMIC), a genome-scale metabolic model of an organism or community that the file does not name. It holds 64337 reactions.

13072. MNXR121845_c
   H(+) + NADH + 3-methylquinolin-2(1H)-one + O2 <-> 5,6-dihydroxy-3-methyl-5,6-dihydroquinolin-2(1H)-one + NAD(+)  (cytosol)

13073. MNXR109474_c
   H(+) + NADH + 3-ethylcatechol <-> cis-1,2-dihydro-3-ethylcatechol + NAD(+)  (cytosol)

13074. MNXR109588_c
   H(+) + NADH + ethylbenzene + O2 <-> cis-1,2-dihydro-3-ethylcatechol + NAD(+)  (cytosol)

13075. MNXR109475_c
   NADH + 3-methylcatechol + CO2 <-> 1,6-dihydroxy-2-methylcyclohexa-2,4-dienecarboxylate + NAD(+)  (cytosol)

13076. MNXR109576_c
   H(+) + NADH + o-toluate + O2 <-> 1,6-dihydroxy-2-methylcyclohexa-2,4-dienecarboxylate + NAD(+)  (cytosol)

13077. MNXR109476_c
   H(+) + NADH + (1S,4S)-4-hydroxy-3-oxocyclohexane-1-carboxylate <-> (1S,3R,4S)-3,4-dihydroxycyclohexane-1-carboxylate + NAD(+)  (cytosol)

13078. MNXR109500_c
   H(+) + NADH + o-tolualdehyde <-> 2-Methylbenzyl alcohol + NAD(+)  (cytosol)

13079. MNXR135425_c
   2-Methylbenzyl alcohol + Oxidized rubredoxin + H2O <-> o-xylene + O2 + Reduced rubredoxin  (cytosol)

13080. MNXR149217_c
   2 a reduced ferredoxin [iron-sulfur] cluster + o-xylene + O2 <-> 2 an oxidized ferredoxin [iron-sulfur] cluster + 2-Methylbenzyl alcohol + H2O  (cytosol)

13081. MNXR119748_c
   18-carboxy candicinolide + 6 an oxidized ferredoxin [iron-sulfur] cluster + 4 H2O <-> candicinolide + 6 a reduced ferredoxin [iron-sulfur] cluster + 3 O2  (cytosol)

13082. MNXR183706_c
   candicinolide + 2 Reduced-ferredoxins + O2 <-> 18-hydroxy candicinolide + 2 Oxidized-ferredoxins + H2O  (cytosol)

13083. MNXR175677_c
   acetyl-CoA + CO2 + Reduced-ferredoxins <-> pyruvate + Oxidized-ferredoxins + CoA  (cytosol)

13084. MNXR112675_c
   2 H(+) + (S)-methylmalonate semialdehyde + pyruvate <-> trans,trans-2,4-dihydroxy-5-methyl-6-oxo-2,4-hexadienoic acid + H2O  (cytosol)

13085. MNXR112674_c
   trans,trans-2,4-dihydroxy-5-methyl-6-oxo-2,4-hexadienoic acid <-> 2,4,5-Trihydroxytoluene + O2  (cytosol)

13086. MNXR112673_c
   2 H(+) + NADH + 2-hydroxy-5-methylquinone <-> 2,4,5-Trihydroxytoluene + NAD(+)  (cytosol)

13087. MNXR109504_c
   H(+) + NADH + acetophenone <-> (S)-1-phenylethanol + NAD(+)  (cytosol)

13088. MNXR109573_c
   H(+) + NADH + ethylbenzene + O2 <-> (S)-1-phenylethanol + NAD(+) + H2O  (cytosol)

13089. MNXR109574_c
   H(+) + NADH + (S)-1-phenylethanol + O2 <-> acetophenone + NAD(+) + 2 H2O  (cytosol)

13090. MNXR109575_c
   2 acetophenone + O2 <-> 2 2-hydroxyacetophenone  (cytosol)

13091. MNXR129453_c
   H(+) + NADH + Phenylglyoxal <-> NAD(+) + 2-hydroxyacetophenone  (cytosol)

13092. MNXR109505_c
   H(+) + NADH + 3-Vinylcatechol <-> cis-3-ethenylcyclohexa-3,5-diene-1,2-diol + NAD(+)  (cytosol)

13093. MNXR109565_c
   H(+) + NADH + styrene + O2 <-> cis-3-ethenylcyclohexa-3,5-diene-1,2-diol + NAD(+)  (cytosol)

13094. MNXR109545_c
   2 H(+) + NADH + 3,6-dichlorocatechol <-> 3,6-dichloro-cis-cyclohexa-3,5-diene-1,2-diol + NAD(+)  (cytosol)

13095. MNXR109577_c
   H(+) + NADH + 1,4-dichlorobenzene + O2 <-> 3,6-dichloro-cis-cyclohexa-3,5-diene-1,2-diol + NAD(+)  (cytosol)

13096. MNXR180007_c
   NADH + ADP + 3,6-dichlorocatechol <-> 3,6-dichloro-cis-cyclohexa-3,5-diene-1,2-diol + NAD(+)  (cytosol)

13097. MNXR109566_c
   H(+) + NADH + (2,4,5-trichlorophenoxy)acetate + O2 <-> glyoxylate + NAD(+) + 2,4,5-trichlorophenol + H2O  (cytosol)

13098. MNXR107905_c
   H(+) + pentanoyl-CoA + glyoxylate + H2O <-> 3-Propylmalate + CoA  (cytosol)

13099. MNXR109896_c
   N-ethylglycine + O2 + H2O <-> glyoxylate + H2O2 + ethylamine  (cytosol)

13100. MNXR112581_c
   trichloroepoxyethane <-> glyoxylate  (cytosol)

13101. MNXR112588_c
   NADH + trichloroethene + O2 + H2O <-> 3 H(+) + glyoxylate + 3 chloride + NAD(+)  (cytosol)

13102. MNXR113603_c
   2-iminoacetate + H2O <-> glyoxylate + NH4(+)  (cytosol)

13103. MNXR114220_c
   N-carbamoyl-2-oxoglycine + glycine <-> glyoxylate + (S)-2-ureidoglycine  (cytosol)

13104. MNXR114648_c
   glyoxal + O2 + H2O <-> H(+) + glyoxylate + H2O2  (cytosol)

13105. MNXR115726_c
   2-oxosuccinamate + glycine <-> L-asparagine + glyoxylate  (cytosol)

13106. MNXR106897_c
   3-cyano-L-alanine + H2O <-> L-asparagine  (cytosol)

13107. MNXR115725_c
   L-asparagine + ATP + tRNAAsn <-> diphosphate + an L-asparaginyl-[tRNAAsn] + AMP  (cytosol)

13108. MNXR117572_c
   L-asparagine + tRNAAsn <-> an L-asparaginyl-[tRNAAsn] + H2O  (cytosol)

13109. MNXR164583_c
   an L-asparaginyl-[tRNAAsn] + phosphate <-> NH4(+) + a 4-phosphooxy-L-aspartyl-[tRNAAsn]  (cytosol)

13110. MNXR109370_c
   CO2 + N-(hydroxymethyl)urea + 2 NH4(+) <-> 2 H(+) + methylenediurea + 2 H2O  (cytosol)

13111. MNXR109371_c
   methylenediurea + H2O <-> N-(carboxyaminomethyl)urea + NH4(+)  (cytosol)

13112. MNXR109372_c
   CO2 + N-(aminomethyl)urea <-> 2 H(+) + N-(carboxyaminomethyl)urea  (cytosol)

13113. MNXR109373_c
   N-(hydroxymethyl)urea + NH4(+) <-> N-(aminomethyl)urea + H2O  (cytosol)

13114. MNXR109451_c
   3,4-dihydroxybenzenesulfonate + NH4(+) <-> 4-aminobenzenesulfonate + O2  (cytosol)

13115. MNXR109509_c
   acrylonitrile + 2 H2O <-> acrylate + NH4(+)  (cytosol)

13116. MNXR107589_c
   H(+) + dimethyl sulfide + acrylate <-> S,S-dimethyl-beta-propiothetin  (cytosol)

13117. MNXR116597_c
   H(+) + dimethyl sulfide + 3-hydroxypropanoate <-> S,S-dimethyl-beta-propiothetin + H2O  (cytosol)

13118. MNXR122979_c
   2 H(+) + NADH + S,S-dimethyl-beta-propiothetin <-> NAD(+) + 3-dimethylsulfoniopropionaldehyde + H2O  (cytosol)

13119. MNXR122978_c
   (3-aminopropyl)dimethylsulfanium + O2 + H2O <-> NH4(+) + H2O2 + 3-dimethylsulfoniopropionaldehyde  (cytosol)

13120. MNXR109676_c
   NH4(+) + (S)-ureidoglycolate <-> (S)-2-ureidoglycine + H2O  (cytosol)

13121. MNXR117422_c
   N-carbamoyl-2-oxoglycine + an L-alpha-amino acid <-> (S)-2-ureidoglycine + oxalo group  (cytosol)

13122. MNXR166934_c
   urea + glyoxylate + NH4(+) <-> (S)-2-ureidoglycine + H2O  (cytosol)

13123. MNXR176317_c
   N-carbamoyl-2-oxoglycine + L-Amino-Acids <-> 2-Oxo-carboxylates + (S)-2-ureidoglycine  (cytosol)

13124. MNXR173910_c
   a reduced unknown two electron carrier + 2-Oxo-carboxylates <-> 2R-hydroxy-carboxylates + Acceptor  (cytosol)

13125. MNXR107648_c
   Reduced acceptor + (2E)-2-methylpropenoyl-CoA <-> 2-methylpropanoyl-CoA + Acceptor  (cytosol)

13126. MNXR107649_c
   2-methylpropanoyl-CoA + Enzyme N6-(dihydrolipoyl)lysine <-> CoA + [Dihydrolipoyllysine-residue (2-methylpropanoyl)transferase] S-(2-methylpropanoyl)dihydrolipoyllysine  (cytosol)

13127. MNXR107131_c
   CO2 + [Dihydrolipoyllysine-residue (2-methylpropanoyl)transferase] S-(2-methylpropanoyl)dihydrolipoyllysine <-> 3-methyl-2-oxobutanoate + Enzyme N6-(lipoyl)lysine  (cytosol)

13128. MNXR114962_c
   an [apo BCAA dehydrogenase E2 protein] N6-S-[2-methylpropanoyl]dihydrolipoyl-L-lysine + CO2 <-> a [BCAA dehydrogenase E2 protein] N6-lipoyl-L-lysine + 3-methyl-2-oxobutanoate  (cytosol)

13129. MNXR115229_c
   a [2-oxoglutarate dehydrogenase E2 protein] N6-S-succinyldihydrolipoyl-L-lysine + CO2 <-> 2-oxoglutarate + a [BCAA dehydrogenase E2 protein] N6-lipoyl-L-lysine  (cytosol)

13130. MNXR114053_c
   CO2 + succinate + OA-6129 B2 <-> OA-6129 A + 2-oxoglutarate + O2  (cytosol)

13131. MNXR114058_c
   CO2 + succinate + Thienamycin + H2O <-> 2,3-Dihydrothienamycin + 2-oxoglutarate + O2  (cytosol)

13132. MNXR114057_c
   3-[(2-aminoethyl)sulfanyl]-6-ethyl-7-oxo-1-azabicyclo[3.2.0]heptane-2-carboxylic acid <-> 2,3-Dihydrothienamycin  (cytosol)

13133. MNXR114059_c
   CO2 + succinate + epithienamycin E + H2O <-> 2-oxoglutarate + Epithienamycin F + O2  (cytosol)

13134. MNXR114060_c
   CO2 + MM 4550 + succinate <-> 2-oxoglutarate + epithienamycin E + O2  (cytosol)

13135. MNXR114241_c
   C-terminal-gamma-(L-glutamyl 5-semialdehyde)-L-glutamyl group + L-glutamate <-> C-terminal-gamma-(L-ornithyl)-L-glutamyl residue + 2-oxoglutarate  (cytosol)

13136. MNXR114242_c
   alpha-Aminoadipate carrier protein LysW + L-ornithine <-> C-terminal-gamma-(L-ornithyl)-L-glutamyl residue + H2O  (cytosol)

13137. MNXR119067_c
   C-terminal-gamma-(L-ornithyl)-L-glutamyl residue + H2O <-> L-glutamo group + L-ornithine  (cytosol)

13138. MNXR119066_c
   C-terminal-gamma-(L-glutamyl)-L-glutamyl group + ADP + phosphate <-> ATP + L-glutamo group + L-glutamate  (cytosol)

13139. MNXR120310_c
   ATP + L-glutamo group + a [protein]-L-lysine <-> ADP + N6-([prokaryotic ubiquitin-like protein]-gamma-L-glutamyl)-[protein]-L-lysine + phosphate  (cytosol)

13140. MNXR120311_c
   L-glutamo group + a [protein]-L-lysine <-> N6-([prokaryotic ubiquitin-like protein]-gamma-L-glutamyl)-[protein]-L-lysine + H2O  (cytosol)

13141. MNXR123333_c
   C-terminal L-glutamyl-L-glutamate residue + ADP + phosphate <-> ATP + L-glutamo group + L-glutamate  (cytosol)

13142. MNXR148666_c
   L-glutamo group + NH4(+) <-> N(2)-L-glutamino group + H2O  (cytosol)

13143. MNXR114507_c
   Prokaryotic ubiquitin-like protein + NH4(+) <-> N(2)-L-glutamino group + H2O  (cytosol)

13144. MNXR114238_c
   alpha-Aminoadipate carrier protein LysW + ATP + L-glutamate <-> C-terminal-gamma-(L-glutamyl)-L-glutamyl group + ADP + phosphate  (cytosol)

13145. MNXR114239_c
   C-terminal-gamma-(L-glutamyl)-L-glutamyl group + ATP <-> C-terminal-gamma-(5-phospho-L-glutamyl )-L-glutamate group + ADP  (cytosol)

13146. MNXR114240_c
   C-terminal-gamma-(L-glutamyl 5-semialdehyde)-L-glutamyl group + NADP(+) + phosphate <-> C-terminal-gamma-(5-phospho-L-glutamyl )-L-glutamate group + NADPH  (cytosol)

13147. MNXR114325_c
   S-(hercyn-2-yl)-L-cysteine S-oxide + L-glutamate <-> L-gamma-glutamyl-hercynylcysteine S-oxide + H2O  (cytosol)

13148. MNXR114419_c
   H(+) + 2-oxoglutarate + Aminobacteriohopanetriol <-> Ribosylhopane + L-glutamate  (cytosol)

13149. MNXR114415_c
   bacteriohopane-32,33,34,35-tetrol <-> Ribosylhopane  (cytosol)

13150. MNXR151003_c
   adenine + Ribosylhopane <-> Adenosylhopane + H2O  (cytosol)

13151. MNXR151004_c
   adenine + ribosyl hopane <-> Adenosylhopane + H2O  (cytosol)

13152. MNXR114567_c
   3 H(+) + 6'-Oxokanamycin X + L-glutamate <-> 2-oxoglutarate + kanamycin A  (cytosol)

13153. MNXR114333_c
   CO2 + succinate + DNA 5-hydroxymethylcytosine <-> 2-oxoglutarate + DNA 5-methylcytosine + O2  (cytosol)

13154. MNXR114508_c
   (-)-deoxypodophyllotoxin + CO2 + succinate + H2O <-> 2-oxoglutarate + (-)-yatein + O2  (cytosol)

13155. MNXR114568_c
   4 H(+) + 6'-Oxokanamycin C + L-glutamate <-> 2-oxoglutarate + kanamycin B  (cytosol)

13156. MNXR114583_c
   H(+) + 2-oxoglutarate + Paromomycin II <-> L-glutamate + 6'''-Deamino-6'''-oxoparomomycin II  (cytosol)

13157. MNXR114589_c
   H(+) + 3''-Amino-3''-deoxygentamicin A2 + 2-oxoglutarate <-> 3''-Oxogentamicin A2 + L-glutamate  (cytosol)

13158. MNXR114588_c
   H(+) + NADH + 3''-Oxogentamicin A2 <-> Gentamicin A2 + NAD(+)  (cytosol)

13159. MNXR109579_c
   2 NADH + 2 indan-1-one + O2 <-> 2 3-Hydroxy-1-indanone + 2 NAD(+)  (cytosol)

13160. MNXR109582_c
   H(+) + NADH + dibenzofuran + O2 <-> biphenyl-2,2',3-triol + NAD(+)  (cytosol)

13161. MNXR117925_c
   H(+) + NADH + biphenyl-2,2'-diol + O2 <-> biphenyl-2,2',3-triol + NAD(+) + H2O  (cytosol)

13162. MNXR117935_c
   H(+) + NADH + biphenyl-2,2',3-triol + O2 <-> NAD(+) + biphenyl-2,2',3,3'-tetraol + H2O  (cytosol)

13163. MNXR109587_c
   NADH + dibenzo-p-dioxin + O2 <-> H(+) + 2,2',3-trihydroxydiphenyl ether + NAD(+)  (cytosol)

13164. MNXR109561_c
   H(+) + 2,2',3-trihydroxydiphenyl ether + O2 <-> 2-hydroxy-6-(2-hydroxyphenoxy)-6-oxo-cis,cis-hexa-2,4-dienoate  (cytosol)

13165. MNXR151476_c
   H(+) + (2E,4Z)-2-hydroxyhexa-2,4-dienedioate + catechol <-> 2-hydroxy-6-(2-hydroxyphenoxy)-6-oxo-cis,cis-hexa-2,4-dienoate + H2O  (cytosol)

13166. MNXR151477_c
   H(+) + (2Z,4E)-2-hydroxyhexa-2,4-dienedioate + catechol <-> 2-hydroxy-6-(2-hydroxyphenoxy)-6-oxo-cis,cis-hexa-2,4-dienoate + H2O  (cytosol)

13167. MNXR116242_c
   4,4a-dihydroxy-dihydro-dibenzo-p-dioxin <-> 2 H(+) + 2,2',3-trihydroxydiphenyl ether  (cytosol)

13168. MNXR109595_c
   NADH + O2 + 2,6-dichlorophenol <-> 2,6-dichlorohydroquinone + NAD(+) + H2O  (cytosol)

13169. MNXR109556_c
   2,6-dichlorohydroquinone + O2 + H2O <-> 2-Chloromaleylacetate + chloride  (cytosol)

13170. MNXR109358_c
   2-Chloromaleylacetate <-> 6-Chlorobenzene-1,2,4-triol + O2  (cytosol)

13171. MNXR109592_c
   2,6-dichlorohydroquinone + H2O <-> 6-Chlorobenzene-1,2,4-triol + chloride  (cytosol)

13172. MNXR165045_c
   FADH2 + 2-chloro-6-hydroxy-1,4-benzoquinone <-> FAD + 6-Chlorobenzene-1,2,4-triol  (cytosol)

13173. MNXR175752_c
   FADH2 + 2,6-dichlorohydroquinone + O2 <-> FAD + 6-Chlorobenzene-1,2,4-triol + chloride + H2O  (cytosol)

13174. MNXR184960_c
   2 FADH2 + 2,6-dichlorohydroquinone + O2 <-> 2 H(+) + 2 FAD + 6-Chlorobenzene-1,2,4-triol + chloride + H2O  (cytosol)

13175. MNXR109537_c
   2 H(+) + 2-hydroxy-1,4-benzoquinone + chloride <-> 5-Chloro-1,2,4-trihydroxybenzene  (cytosol)

13176. MNXR114394_c
   H(+) + NADH + 5-Chloro-2-hydroxy-p-benzoquinone <-> 5-Chloro-1,2,4-trihydroxybenzene + NAD(+)  (cytosol)

13177. MNXR117484_c
   5-Chloro-2-hydroxy-p-benzoquinone + FADH2 <-> H(+) + FAD + 5-Chloro-1,2,4-trihydroxybenzene  (cytosol)

13178. MNXR134546_c
   2-hydroxy-1,4-benzoquinone <-> 5-Chloro-1,2,4-trihydroxybenzene  (cytosol)

13179. MNXR134555_c
   H(+) + 2 NADH + 2,5-dichlorohydroquinone + O2 <-> 5-Chloro-1,2,4-trihydroxybenzene + chloride + 2 NAD(+) + H2O  (cytosol)

13180. MNXR109538_c
   CO2 + protoanemonin + chloride <-> H(+) + 3-chloro-cis,cis-muconate  (cytosol)

13181. MNXR134548_c
   3-chloro-cis,cis-muconate <-> trans-4-carboxymethylenebut-2-en-4-olide  (cytosol)

13182. MNXR116311_c
   trans-4-carboxymethylenebut-2-en-4-olide + chloride <-> 5-chloromuconolactone(1-)  (cytosol)

13183. MNXR123040_c
   H(+) + (2E,4Z)-2-chloromuconate <-> 5-chloromuconolactone(1-)  (cytosol)

13184. MNXR123059_c
   cis-4-carboxymethylenebut-2-en-4-olide + chloride <-> 5-chloromuconolactone(1-)  (cytosol)

13185. MNXR116339_c
   fluoride + trans-4-carboxymethylenebut-2-en-4-olide <-> (+)-5-fluoromuconolactone  (cytosol)

13186. MNXR111698_c
   H(+) + (+)-5-fluoromuconolactone <-> 2-Fluoro-cis,cis-muconate  (cytosol)

13187. MNXR111693_c
   3-fluorocatechol + O2 <-> 2-Fluoro-cis,cis-muconate  (cytosol)

13188. MNXR111699_c
   2 H(+) + fluoride + maleylacetate <-> (+)-5-fluoromuconolactone + H2O  (cytosol)

13189. MNXR133623_c
   maleylacetate + chloride <-> trans-4-carboxymethylenebut-2-en-4-olide + H2O  (cytosol)

13190. MNXR148443_c
   2 H(+) + maleylacetate <-> trans-4-carboxymethylenebut-2-en-4-olide + H2O  (cytosol)

13191. MNXR149208_c
   H(+) + 3-chloro-cis,cis-muconate <-> trans-4-carboxymethylenebut-2-en-4-olide + chloride  (cytosol)

13192. MNXR149697_c
   H(+) + (2E,4Z)-2-chloromuconate <-> trans-4-carboxymethylenebut-2-en-4-olide + chloride  (cytosol)

13193. MNXR109641_c
   (2,4-dichlorophenoxy)acetate + 2 e(-) <-> (4-chlorophenoxy)acetic acid + chloride  (cytosol)

13194. MNXR134567_c
   2 H(+) + 2 4-chlorophenol + 2 glyoxylate <-> 2 (4-chlorophenoxy)acetic acid + O2  (cytosol)

13195. MNXR109660_c
   2 chloride + delta-3,4,5,6-Tetrachlorocyclohexene <-> beta-hexachlorocyclohexane  (cytosol)

13196. MNXR111264_c
   H(+) + beta-2,3,4,5,6-Pentachlorocyclohexanol + chloride <-> beta-hexachlorocyclohexane + H2O  (cytosol)

13197. MNXR164441_c
   H(+) + chloride + 2,3,4,5,6-pentachlorocyclohexanol <-> beta-hexachlorocyclohexane + H2O  (cytosol)

13198. MNXR109661_c
   5,6-Dichloro-1,3-cyclohexadiene + 2 chloride <-> delta-3,4,5,6-Tetrachlorocyclohexene  (cytosol)

13199. MNXR109662_c
   H(+) + chlorobenzene + chloride <-> 5,6-Dichloro-1,3-cyclohexadiene  (cytosol)

13200. MNXR109663_c
   benzene + 2 chloride <-> 5,6-Dichloro-1,3-cyclohexadiene  (cytosol)

13201. MNXR109690_c
   H(+) + 4-amino-6-(ethylamino)-1,3,5-triazin-2-ol + chloride <-> deisopropylatrazine + H2O  (cytosol)

13202. MNXR116229_c
   atrazine + a reduced unknown two electron carrier + O2 <-> deisopropylatrazine + acetone + Acceptor + H2O  (cytosol)

13203. MNXR122554_c
   simazine + a reduced unknown two electron carrier + O2 <-> deisopropylatrazine + acetaldehyde + Acceptor + H2O  (cytosol)

13204. MNXR134581_c
   deisopropylatrazine + H2O <-> 4-amino-6-(ethylamino)-1,3,5-triazin-2-ol  (cytosol)

13205. MNXR139383_c
   N-ethylammelide + NH4(+) <-> H(+) + 4-amino-6-(ethylamino)-1,3,5-triazin-2-ol + H2O  (cytosol)

13206. MNXR175709_c
   N-isopropylammelide + NH4(+) + H2O <-> CO2 + 4-amino-6-(ethylamino)-1,3,5-triazin-2-ol  (cytosol)

13207. MNXR175708_c
   atrazine + O2 <-> deisopropylatrazine + acetone + H2O  (cytosol)

13208. MNXR177357_c
   simazine + O2 <-> deisopropylatrazine + acetaldehyde + H2O  (cytosol)

13209. MNXR109529_c
   acetylene + H2O <-> acetaldehyde  (cytosol)

13210. MNXR109531_c
   triethanolamine <-> diethanolamine + acetaldehyde  (cytosol)

13211. MNXR110693_c
   CO2 + acetaldehyde <-> H(+) + 3-oxopropanoate  (cytosol)

13212. MNXR114255_c
   3-oxopropanoyl-CoA + H2O <-> H(+) + 3-oxopropanoate + CoA  (cytosol)

13213. MNXR123639_c
   an [HMP-P synthase]-L-lysine + 4-amino-2-methyl-5-(phosphooxymethyl)pyrimidine + 3-oxopropanoate + 2 Fe(2+) + an [HMP-P synthase]-3-(2-hydroxyacetyl)-L-alanine <-> [an HMP-P synthase]-L-histidine + 2 Fe(3+) + an [HMP-P synthase]-(PLP-imine)-L-lysine + 4 H2O  (cytosol)

13214. MNXR119754_c
   6 H(+) + 3 diphosphate + 3 AMP + ferrichrome + 3 H2O <-> 3 N5-acetyl-N5-hydroxy-L-ornithine + 3 glycine + 3 ATP + Fe(3+)  (cytosol)

13215. MNXR116723_c
   acetyl-CoA + N(5)-hydroxy-L-ornithine <-> N5-acetyl-N5-hydroxy-L-ornithine + CoA  (cytosol)

13216. MNXR114040_c
   2 H(+) + glycine + phosphate <-> (1R)-(2-amino-1-hydroxyethyl)phosphonate + O2  (cytosol)

13217. MNXR108758_c
   (2-aminoethyl)phosphonate <-> (1R)-(2-amino-1-hydroxyethyl)phosphonate  (cytosol)

13218. MNXR109223_c
   Lipophosphonoglycan <-> (1R)-(2-amino-1-hydroxyethyl)phosphonate  (cytosol)

13219. MNXR114298_c
   gamma-L-Glutamyl-L-2-aminobutyrate + glycine + ATP <-> H(+) + ADP + ophthalmic acid + phosphate  (cytosol)

13220. MNXR129757_c
   L-gamma-Glutamyl-L-alpha-aminobutyrate + glycine + ATP <-> ADP + ophthalmic acid + phosphate  (cytosol)

13221. MNXR115908_c
   CO2 + N(6)-(S(8)-aminomethyldihydrolipoyl)-L-lysine residue <-> glycine + a [glycine-cleavage complex H protein] N6-[(R)-lipoyl]-L-lysine  (cytosol)

13222. MNXR115938_c
   diphosphate + a glycyl-[tRNAGly] + AMP <-> glycine + ATP + a tRNAGly  (cytosol)

13223. MNXR115940_c
   a tetrahydrofolate + N-formimidoylglycine <-> glycine + a 5-formiminotetrahydrofolate  (cytosol)

13224. MNXR116364_c
   diphosphate + N-(indol-3-ylacetyl)glycine + AMP <-> glycine + ATP + (indol-3-yl)acetate  (cytosol)

13225. MNXR117080_c
   2-(L-cystein-S-yl)-2-(1H-indol-3-yl)-acetonitrile + glycine <-> 2-(glycyl-L-cystein-S-yl)-2-(1H-indol-3-yl)acetonitrile + H2O  (cytosol)

13226. MNXR117079_c
   2-(glutathion-S-yl)-2-(1H-indol-3-yl)acetonitrile + H2O <-> 2-(glycyl-L-cystein-S-yl)-2-(1H-indol-3-yl)acetonitrile + L-glutamate  (cytosol)

13227. MNXR176124_c
   2-(glutathion-S-yl)-2-(1H-indol-3-yl)acetonitrile + H2O <-> 2-(glycyl-L-cystein-S-yl)-2-(1H-indol-3-yl)acetonitrile + glycine  (cytosol)

13228. MNXR176125_c
   2-(L-cystein-S-yl)-2-(1H-indol-3-yl)-acetonitrile + L-glutamate <-> 2-(glycyl-L-cystein-S-yl)-2-(1H-indol-3-yl)acetonitrile + H2O  (cytosol)

13229. MNXR117610_c
   gamma-Glu-Cys-gamma-Glu-Cys-beta-Ala + glycine <-> gamma-L-glutamyl-L-cysteinyl-beta-alanine + glutathione  (cytosol)

13230. MNXR107700_c
   beta-alanine + ATP + L-gamma-glutamyl-L-cysteine <-> H(+) + gamma-L-glutamyl-L-cysteinyl-beta-alanine + ADP + phosphate  (cytosol)

13231. MNXR111900_c
   H(+) + glutathione + Glutathionylaminopropylcadaverine <-> Homotrypanothione + H2O  (cytosol)

13232. MNXR111904_c
   ATP + glutathione + Glutathionylaminopropylcadaverine <-> ADP + Homotrypanothione + phosphate  (cytosol)

13233. MNXR111906_c
   H(+) + Homotrypanothione disulfide + NADPH <-> NADP(+) + Homotrypanothione  (cytosol)

13234. MNXR111602_c
   H(+) + 4-hydroxylamino-2,6-dinitrotoluene + NADPH <-> 4-amino-2,6-dinitrotoluene + NADP(+) + H2O  (cytosol)

13235. MNXR111601_c
   H(+) + NADH + 4-hydroxylamino-2,6-dinitrotoluene <-> 4-amino-2,6-dinitrotoluene + NAD(+) + H2O  (cytosol)

13236. MNXR111627_c
   3 H(+) + 3 NADH + 4-amino-2,6-dinitrotoluene <-> 2,4-diamino-6-nitrotoluene + 3 NAD(+) + 2 H2O  (cytosol)

13237. MNXR111609_c
   2,4-diamino-6-nitrotoluene <-> 2,4,6-triaminotoluene  (cytosol)

13238. MNXR111612_c
   2,4,6-triaminotoluene <-> 2,6-diamino-4-nitrotoluene  (cytosol)

13239. MNXR111625_c
   3 H(+) + 3 NADH + 2-amino-4,6-dinitrotoluene <-> 2,6-diamino-4-nitrotoluene + 3 NAD(+) + 2 H2O  (cytosol)

13240. MNXR109649_c
   H(+) + NADH + streptomycin 6-phosphate <-> dihydrostreptomycin 6-phosphate + NAD(+)  (cytosol)

13241. MNXR122838_c
   CDP-N-methyl-L-glucosamine + O-(1->4)-alpha-L-dihydrostreptosyl-streptidine 6-phosphate <-> H(+) + CDP + dihydrostreptomycin 6-phosphate  (cytosol)

13242. MNXR116253_c
   CDP + a glutaredoxin dithiol <-> dCDP + an oxidized glutaredoxin + H2O  (cytosol)

13243. MNXR129584_c
   dCDP + Oxidized glutaredoxin + H2O <-> chlordiazepoxide + Reduced glutaredoxin  (cytosol)

13244. MNXR129350_c
   CMP + ITP <-> IDP + chlordiazepoxide  (cytosol)

13245. MNXR105326_c
   ITP + beta-D-fructose <-> H(+) + IDP + beta-D-fructose 6-phosphate  (cytosol)

13246. MNXR130362_c
   ITP + compound 0214545 <-> IDP + CO2 + 3-Fluoro-phosphoenolpyruvate  (cytosol)

13247. MNXR132678_c
   ITP + keto-D-fructose 6-phosphate <-> H(+) + IDP + beta-D-fructose 1,6-bisphosphate  (cytosol)

13248. MNXR133366_c
   ITP + acetate <-> IDP + acetyl phosphate  (cytosol)

13249. MNXR133516_c
   ITP + compound 0214545 <-> IDP + CO2 + (Z)-3-Fluoro-phosphoenolpyruvate  (cytosol)

13250. MNXR134071_c
   IMP + ATP <-> IDP + ADP  (cytosol)

13251. MNXR134292_c
   ITP + D-sedoheptulose 7-phosphate <-> H(+) + IDP + sedoheptulose 1,7-bisphosphate  (cytosol)

13252. MNXR146777_c
   ITP + D-mannose <-> H(+) + IDP + alpha-D-mannose 6-phosphate  (cytosol)

13253. MNXR146858_c
   IDP + NH4(+) <-> H(+) + ADP + H2O  (cytosol)

13254. MNXR147043_c
   ITP + succinate + CoA <-> IDP + succinyl-CoA + phosphate  (cytosol)

13255. MNXR147093_c
   ITP + D-fructose <-> H(+) + IDP + beta-D-fructose 6-phosphate  (cytosol)

13256. MNXR147650_c
   ITP + itaconate + CoA <-> itaconyl-CoA + IDP + phosphate  (cytosol)

13257. MNXR188279_c
   GDP + itaconyl-CoA + phosphate <-> GTP + itaconate + CoA  (cytosol)

13258. MNXR107402_c
   H(+) + cis-aconitate <-> CO2 + itaconate  (cytosol)

13259. MNXR163466_c
   itaconate <-> 2-Hydroxyparaconate  (cytosol)

13260. MNXR164494_c
   itaconate + a reduced flavin + O2 <-> an oxidized flavin + 2-Hydroxyparaconate + H2O  (cytosol)

13261. MNXR118443_c
   a 14alpha-methyl steroid + 3 a reduced flavin + 3 O2 <-> a Delta(14) steroid + formate + 3 an oxidized flavin + 4 H2O  (cytosol)

13262. MNXR164466_c
   a Delta(14) steroid + formate + an oxidized flavin + H2O <-> a reduced flavin + O2 + a 14alpha-formylsteroid  (cytosol)

13263. MNXR118506_c
   2,5,7-trihydroxy-2-(4-hydroxyphenyl)-2,3-dihydro-4H-chromen-4-one + an oxidized flavin + H2O <-> a reduced flavin + O2 + (2S)-naringenin  (cytosol)

13264. MNXR118511_c
   2-(3,4-dihydroxyphenyl)-2,5,7-trihydroxy-2,3-dihydro-4H-chromen-4-one + an oxidized flavin + H2O <-> (S)-eriodictyol + a reduced flavin + O2  (cytosol)

13265. MNXR111595_c
   (S)-eriodictyol <-> (S)-homoeriodictyol  (cytosol)

13266. MNXR134664_c
   3 H(+) + 3 malonyl-CoA + (E)-feruloyl-CoA <-> 3 CO2 + (S)-homoeriodictyol + 4 CoA  (cytosol)

13267. MNXR121989_c
   luteolin + an oxidized flavin + 2 H2O <-> (S)-eriodictyol + a reduced flavin + O2  (cytosol)

13268. MNXR131251_c
   beta-D-glucose + (S)-eriodictyol <-> eriodictyol-7-O-glucoside + H2O  (cytosol)

13269. MNXR134665_c
   3 H(+) + 3 malonyl-CoA + (E)-caffeoyl-CoA <-> 3 CO2 + (S)-eriodictyol + 4 CoA  (cytosol)

13270. MNXR147664_c
   (S)-eriodictyol + [Oxidized NADPH---hemoprotein reductase] + H2O <-> [Reduced NADPH---hemoprotein reductase] + O2 + (2S)-naringenin  (cytosol)

13271. MNXR113845_c
   testosterone + 3 [Reduced NADPH---hemoprotein reductase] + 3 O2 <-> formate + 3 [Oxidized NADPH---hemoprotein reductase] + 17beta-estradiol + 4 H2O  (cytosol)

13272. MNXR110665_c
   cyclohexylamine + formate <-> N-cyclohexylformamide + H2O  (cytosol)

13273. MNXR192192_c
   cyclohexyl isocyanide + H2O <-> N-cyclohexylformamide  (cytosol)

13274. MNXR192193_c
   cyclohexyl isocyanide + H2O <-> H(+) + N-cyclohexylformamide  (cytosol)

13275. MNXR111641_c
   methanofuran + formate <-> N-formylmethanofuran + H2O  (cytosol)

13276. MNXR136762_c
   NADH + CO2 + methanofuran <-> N-formylmethanofuran + NAD(+) + H2O  (cytosol)

13277. MNXR109731_c
   2 H(+) + NADH + phthalate <-> 2-formylbenzoate + NAD(+) + H2O  (cytosol)

13278. MNXR130106_c
   2 H(+) + 2-formylbenzoate + NADPH <-> 2-(Hydroxymethyl)benzoic acid + NADP(+)  (cytosol)

13279. MNXR111662_c
   H(+) + neral + NADPH <-> NADP(+) + nerol  (cytosol)

13280. MNXR111664_c
   H(+) + (S)-(-)-citronellal + NADPH <-> NADP(+) + (S)-(-)-citronellol  (cytosol)

13281. MNXR111775_c
   testololactone + NADP(+) + H2O <-> H(+) + androst-4-ene-3,17-dione + O2 + NADPH  (cytosol)

13282. MNXR113282_c
   Reduced acceptor + androsta-1,4-diene-3,17-dione <-> androst-4-ene-3,17-dione + Acceptor  (cytosol)

13283. MNXR113316_c
   (25S)-3-oxocholest-4-en-26-oate <-> androst-4-ene-3,17-dione  (cytosol)

13284. MNXR113848_c
   formate + 3 [Oxidized NADPH---hemoprotein reductase] + estrone + 4 H2O <-> 3 [Reduced NADPH---hemoprotein reductase] + androst-4-ene-3,17-dione + 3 O2  (cytosol)

13285. MNXR113990_c
   2 [Reduced NADPH---hemoprotein reductase] + 6-Deoxocastasterone + 2 O2 <-> 2 [Oxidized NADPH---hemoprotein reductase] + Castasterone + 3 H2O  (cytosol)

13286. MNXR113992_c
   CO2 + (E)-4-hydroxyphenylacetaldehyde oxime + 2 [Oxidized NADPH---hemoprotein reductase] + 3 H2O <-> 2 [Reduced NADPH---hemoprotein reductase] + 2 O2 + L-tyrosine  (cytosol)

13287. MNXR114003_c
   7-Oxatyphasterol + 3 [Oxidized NADPH---hemoprotein reductase] + 4 H2O <-> 3 [Reduced NADPH---hemoprotein reductase] + 6-Deoxotyphasterol + 3 O2  (cytosol)

13288. MNXR114004_c
   7-Oxateasterone + 3 [Oxidized NADPH---hemoprotein reductase] + 4 H2O <-> 3 [Reduced NADPH---hemoprotein reductase] + 6-Deoxoteasterone + 3 O2  (cytosol)

13289. MNXR114777_c
   (10bR,4aS)-noroxomaritidine + [Oxidized NADPH---hemoprotein reductase] + 2 H2O <-> 4'-O-methylnorbelladine + [Reduced NADPH---hemoprotein reductase] + O2  (cytosol)

13290. MNXR111983_c
   Noroxopluviine <-> 4'-O-methylnorbelladine  (cytosol)

13291. MNXR114778_c
   (10bS,4aR)-noroxomaritidine + [Oxidized NADPH---hemoprotein reductase] + 2 H2O <-> 4'-O-methylnorbelladine + [Reduced NADPH---hemoprotein reductase] + O2  (cytosol)

13292. MNXR121423_c
   4'-O-methylnorbelladine + a reduced flavin + O2 <-> an oxidized flavin + N-Demethylnarwedine + 2 H2O  (cytosol)

13293. MNXR118517_c
   2,5,7-trihydroxy-2-phenyl-2,3-dihydro-4H-chromen-4-one + an oxidized flavin + H2O <-> (S)-pinocembrin + a reduced flavin + O2  (cytosol)

13294. MNXR111573_c
   (S)-pinocembrin <-> pinocembrin chalcone  (cytosol)

13295. MNXR111570_c
   3 H(+) + 3 malonyl-CoA + (E)-cinnamoyl-CoA <-> 3 CO2 + pinocembrin chalcone + 4 CoA  (cytosol)

13296. MNXR133752_c
   3 malonyl-CoA + Cinnamoyl-NAC <-> 3 CO2 + pinocembrin chalcone + N-acetylcysteamine + 3 CoA  (cytosol)

13297. MNXR133753_c
   3 malonyl-CoA + Cinnamoyl diketide-NAC <-> 4 CO2 + pinocembrin chalcone + N-acetylcysteamine + 3 CoA  (cytosol)

13298. MNXR165202_c
   a chalcone synthase + pinocembrin chalcone <-> (8E)-3,5,7-trioxo-9-phenylnon-8-enoyl-[chalcome synthase]  (cytosol)

13299. MNXR165201_c
   a chalcone synthase + 3 malonyl-CoA + (E)-cinnamoyl-CoA <-> 3 CO2 + 4 CoA + (8E)-3,5,7-trioxo-9-phenylnon-8-enoyl-[chalcome synthase]  (cytosol)

13300. MNXR132352_c
   N-[(R)-3-Hydroxybutyryl]-L-glutamyl-L-leucyl-D-leucyl-L-valyl-L-aspartyl-D-leucyl-L-leucyl-N-acetylcysteamine thioester + H2O <-> N-[(R)-3-Hydroxybutyryl]-L-glutamyl-L-leucyl-D-leucyl-L-valyl-L-aspartyl-D-leucyl-L-leucine + N-acetylcysteamine  (cytosol)

13301. MNXR132353_c
   N-[(R)-3-Hydroxybutyryl]-L-glutamyl-L-leucyl-2,3-diaminopropionyl-L-valyl-L-aspartyl-D-leucyl-L-leucyl-N-acetylcysteamine thioester <-> Surfactin containing Dap(3) + N-acetylcysteamine + H2O  (cytosol)

13302. MNXR132354_c
   N-[(R)-3-Hydroxybutyryl]-L-glutamyl-L-leucyl-2,3-diaminopropionyl-L-valyl-L-aspartyl-D-leucyl-L-leucyl-N-acetylcysteamine thioester + H2O <-> N-[(R)-3-Hydroxybutyryl]-L-glutamyl-L-leucyl-2,3-diaminopropionyl-L-valyl-L-aspartyl-D-leucyl-L-leucine + N-acetylcysteamine  (cytosol)

13303. MNXR132355_c
   N-[(R)-3-Hydroxybutyryl]-L-glutamyl-2,3-diaminopropionyl-D-leucyl-L-valyl-L-aspartyl-D-leucyl-L-leucyl-N-acetylcysteamine thioester <-> Surfactin containing Dap(2) + N-acetylcysteamine + H2O  (cytosol)

13304. MNXR132356_c
   N-[(R)-3-Hydroxybutyryl]-L-glutamyl-2,3-diaminopropionyl-D-leucyl-L-valyl-L-aspartyl-D-leucyl-L-leucyl-N-acetylcysteamine thioester + H2O <-> N-[(R)-3-Hydroxybutyryl]-L-glutamyl-2,3-diaminopropionyl-D-leucyl-L-valyl-L-aspartyl-D-leucyl-L-leucine + N-acetylcysteamine  (cytosol)

13305. MNXR132357_c
   N-[(R)-3-Hydroxybutyryl]-L-glutamyl-L-leucyl-D-leucyl-2,3-diaminopropionyl-L-aspartyl-D-leucyl-L-leucyl-N-acetylcysteamine thioester <-> Surfactin containing Dap(4) + N-acetylcysteamine + H2O  (cytosol)

13306. MNXR132358_c
   N-[(R)-3-Hydroxybutyryl]-L-glutamyl-L-leucyl-D-leucyl-2,3-diaminopropionyl-L-aspartyl-D-leucyl-L-leucyl-N-acetylcysteamine thioester + H2O <-> N-[(R)-3-Hydroxybutyryl]-L-glutamyl-L-leucyl-D-leucyl-2,3-diaminopropionyl-L-aspartyl-D-leucyl-L-leucine + N-acetylcysteamine  (cytosol)

13307. MNXR132359_c
   N-[(R)-3-Hydroxybutyryl]-L-glutamyl-L-leucyl-D-leucyl-L-valyl-2,3-diaminopropionyl-D-leucyl-L-leucyl-N-acetylcysteamine thioester <-> Surfactin containing Dap(5) + N-acetylcysteamine + H2O  (cytosol)

13308. MNXR132360_c
   N-[(R)-3-Hydroxybutyryl]-L-glutamyl-L-leucyl-D-leucyl-L-valyl-2,3-diaminopropionyl-D-leucyl-L-leucyl-N-acetylcysteamine thioester + H2O <-> N-[(R)-3-Hydroxybutyryl]-L-glutamyl-L-leucyl-D-leucyl-L-valyl-2,3-diaminopropionyl-D-leucyl-L-leucine + N-acetylcysteamine  (cytosol)

13309. MNXR132361_c
   N-[(R)-3-Hydroxybutyryl]-6-aminohexanyl-D-leucyl-L-valyl-L-aspartyl-D-leucyl-L-leucyl-N-acetylcysteamine thioester <-> Surfactin containing 6-Aminohexanoic acid (1/2) + N-acetylcysteamine + H2O  (cytosol)

13310. MNXR132362_c
   N-[(R)-3-Hydroxybutyryl]-6-aminohexanyl-D-leucyl-L-valyl-L-aspartyl-D-leucyl-L-leucyl-N-acetylcysteamine thioester + H2O <-> N-[(R)-3-Hydroxybutyryl]-6-aminohexanyl-D-leucyl-L-valyl-L-aspartyl-D-leucyl-L-leucine + N-acetylcysteamine  (cytosol)

13311. MNXR132363_c
   N-[(R)-3-Hydroxybutyryl]-L-glutamyl-L-leucyl-6-aminohexanyl-L-aspartyl-D-leucyl-L-leucyl-N-acetylcysteamine thioester <-> Surfactin containing 6-Aminohexanoic acid (3/4) + N-acetylcysteamine + H2O  (cytosol)

13312. MNXR132364_c
   N-[(R)-3-Hydroxybutyryl]-L-glutamyl-L-leucyl-6-aminohexanyl-L-aspartyl-D-leucyl-L-leucyl-N-acetylcysteamine thioester + H2O <-> N-[(R)-3-Hydroxybutyryl]-L-glutamyl-L-leucyl-6-aminohexanyl-L-aspartyl-D-leucyl-L-leucine + N-acetylcysteamine  (cytosol)

13313. MNXR132365_c
   N-[(R)-3-Hydroxybutyryl]-L-glutamyl-L-leucyl-D-leucyl-L-valyl-6-aminohexanyl-L-leucyl-N-acetylcysteamine thioester <-> Surfactin containing 6-Aminohexanoic acid (5/6) + N-acetylcysteamine + H2O  (cytosol)

13314. MNXR132366_c
   N-[(R)-3-Hydroxybutyryl]-L-glutamyl-L-leucyl-D-leucyl-L-valyl-6-aminohexanyl-L-leucyl-N-acetylcysteamine thioester + H2O <-> N-[(R)-3-Hydroxybutyryl]-L-glutamyl-L-leucyl-D-leucyl-L-valyl-6-aminohexanyl-L-leucine + N-acetylcysteamine  (cytosol)

13315. MNXR132367_c
   epsilon-Hydroxyhexanoyl-L-glutamyl-L-leucyl-2,3-diaminopropionyl-L-valyl-L-aspartyl-D-leucyl-L-leucyl-N-acetylcysteamine thioester <-> Surfactin containing Dap(3)/epsilon-Hydroxyhexanoyl fatty acid + N-acetylcysteamine + H2O  (cytosol)

13316. MNXR132368_c
   epsilon-Hydroxyhexanoyl-L-glutamyl-L-leucyl-2,3-diaminopropionyl-L-valyl-L-aspartyl-D-leucyl-L-leucyl-N-acetylcysteamine thioester + H2O <-> epsilon-Hydroxyhexanoyl-L-glutamyl-L-leucyl-2,3-diaminopropionyl-L-valyl-L-aspartyl-D-leucyl-L-leucine + N-acetylcysteamine  (cytosol)

13317. MNXR132369_c
   N-[(R)-3-Hydroxybutyryl]-2,3-diaminopropionyl-L-leucyl-D-leucyl-L-valyl-L-aspartyl-D-leucyl-L-leucine + N-acetylcysteamine <-> N-[(R)-3-Hydroxybutyryl]-2,3-diaminopropionyl-L-leucyl-D-leucyl-L-valyl-L-aspartyl-D-leucyl-L-leucyl-N-acetylcysteamine thioester + H2O  (cytosol)

13318. MNXR144414_c
   N-[(R)-3-Hydroxybutyryl]-L-glutamyl-L-leucyl-D-leucyl-L-valyl-L-aspartyl-D-leucyl-L-leucyl-N-acetylcysteamine thioester <-> N-acetylcysteamine + surfactin C + H2O  (cytosol)

13319. MNXR139592_c
   CO2 + succinate + chrysin + H2O <-> 2-oxoglutarate + (S)-pinocembrin + O2  (cytosol)

13320. MNXR114595_c
   6'-Oxogentamicin X2 + L-glutamate <-> H(+) + 2-oxoglutarate + Antibiotic JI-20A  (cytosol)

13321. MNXR114596_c
   6'-Oxo-G418 + L-glutamate <-> H(+) + Antibiotic JI-20Ba + 2-oxoglutarate  (cytosol)

13322. MNXR114599_c
   Antibiotic JI-20Ba <-> Antibiotic JI-20B  (cytosol)

13323. MNXR114597_c
   6'-Oxo-G418 + L-glutamate <-> H(+) + 2-oxoglutarate + Antibiotic JI-20B  (cytosol)

13324. MNXR114637_c
   H(+) + CO2 + succinate + validamycin B <-> 2-oxoglutarate + validamycin A + O2  (cytosol)

13325. MNXR114692_c
   3,8-dideoxy-8-oxo-alpha-D-manno-octulosonate + L-glutamate <-> 8-amino-3,8-dideoxy-alpha-D-manno-octulosonate + 2-oxoglutarate  (cytosol)

13326. MNXR120349_c
   CTP + 8-amino-3,8-dideoxy-alpha-D-manno-octulosonate <-> diphosphate + CMP-8-amino-3,8-dideoxy-alpha-D-manno-oct-2-ulosonate  (cytosol)

13327. MNXR120350_c
   H(+) + CMP + alpha-Kdo8N-(2->6)-lipid IVA <-> CMP-8-amino-3,8-dideoxy-alpha-D-manno-oct-2-ulosonate + lipid IVA (E. coli)  (cytosol)

13328. MNXR145664_c
   H(+) + alpha-Kdo-(2->6)-lipid IVA + CMP <-> CMP-3-deoxy-beta-D-manno-octulosonate + lipid IVA (E. coli)  (cytosol)

13329. MNXR145667_c
   3-Deoxy-D-manno-octulosonyl-lipid IV(A) + CMP-3-deoxy-beta-D-manno-octulosonate <-> CMP + Di[3-deoxy-D-manno-octulosonyl]-lipid IV(A)  (cytosol)

13330. MNXR150621_c
   CMP + alpha-Kdo-(2->8)-alpha-Kdo-(2->4)-alpha-Kdo-(2->6)-lipid IVA <-> CMP-3-deoxy-beta-D-manno-octulosonate + Di[3-deoxy-D-manno-octulosonyl]-lipid IV(A)  (cytosol)

13331. MNXR145668_c
   alpha-Kdo-(2->6)-lipid IVA + CMP-3-deoxy-beta-D-manno-octulosonate <-> H(+) + CMP + alpha-Kdo-(2->4)-alpha-Kdo-(2->6)-lipid IVA  (cytosol)

13332. MNXR114503_c
   alpha-Kdo-(2->4)-alpha-Kdo-(2->6)-lipid IVA + phosphatidylethanolamine <-> 7-O-[2-aminoethoxy(hydroxy)phosphoryl]-alpha-Kdo-(2->4)-alpha-Kdo-(2->6)-lipid IVA + 1,2-Diacyl-sn-glycerol  (cytosol)

13333. MNXR123181_c
   alpha-Kdo-(2->4)-alpha-Kdo-(2->6)-lipid IVA + an L-1-phosphatidylethanolamine <-> 7-O-[2-aminoethoxy(hydroxy)phosphoryl]-alpha-Kdo-(2->4)-alpha-Kdo-(2->6)-lipid IVA + a 1,2-diacyl-sn-glycerol  (cytosol)

13334. MNXR168962_c
   alpha-Kdo-(2->4)-alpha-Kdo-(2->6)-lipid IVA + a 1,2-diacyl-sn-glycero-3-phosphoethanolamine <-> a 1,2-diacyl-sn-glycerol + 7-O-[2-aminoethoxy(hydroxy)phosphoryl]-alpha-Kdo-(2->4)-alpha-Kdo-(2->6)-lipid IVA  (cytosol)

13335. MNXR165590_c
   a 1,2-diacyl-sn-glycerol + a sterol <-> a 1-acyl-sn-glycerol + a sterol ester  (cytosol)

13336. MNXR115239_c
   a 1-acyl-sn-glycerol + H2O <-> a fatty acid + glycerol  (cytosol)

13337. MNXR115244_c
   a 3-(acyloxy)acyl group of bacterial toxin + H2O <-> a 3-hydroxyacyl group of bacterial toxin + a fatty acid  (cytosol)

13338. MNXR115547_c
   a lyso-glycosphingolipid + a fatty acid <-> a glycosphingolipid + H2O  (cytosol)

13339. MNXR115758_c
   a sphingosine ceramide + H2O <-> sphing-4-enine + a fatty acid  (cytosol)

13340. MNXR104485_c
   H(+) + sphing-4-enine 1-phosphate + ADP <-> sphing-4-enine + ATP  (cytosol)

13341. MNXR129585_c
   sphing-4-enine + octadecanoate <-> N-octadecanoylsphing-4-enine + H2O  (cytosol)

13342. MNXR129870_c
   octadecanoyl-CoA + sphing-4-enine <-> H(+) + N-octadecanoylsphing-4-enine + CoA  (cytosol)

13343. MNXR129993_c
   octadecanoyl-CoA + D-Sphinganine <-> N-octadecanoylsphing-4-enine + CoA  (cytosol)

13344. MNXR131790_c
   Stearoylceramide 1-phosphate + ADP <-> ATP + N-octadecanoylsphing-4-enine  (cytosol)

13345. MNXR170253_c
   N-(octadecanoyl)-sphing-4-enine-1-phosphocholine + H2O <-> H(+) + phosphocholine + N-octadecanoylsphing-4-enine  (cytosol)

13346. MNXR112957_c
   CDP-choline + H2O <-> 2 H(+) + CMP + phosphocholine  (cytosol)

13347. MNXR133196_c
   H(+) + phosphocholine + 1-O-hexadecyl-sn-glycerol <-> 1-O-hexadecyl-sn-glycero-3-phosphocholine + H2O  (cytosol)

13348. MNXR167365_c
   acetyl-CoA + 1-O-hexadecyl-sn-glycero-3-phosphocholine <-> CoA + 1-O-hexadecyl-2-acetyl-sn-glycero-3-phosphocholine  (cytosol)

13349. MNXR167819_c
   H(+) + acetate + 1-O-hexadecyl-sn-glycero-3-phosphocholine <-> 1-O-hexadecyl-2-acetyl-sn-glycero-3-phosphocholine + H2O  (cytosol)

13350. MNXR167999_c
   1-O-(1Z-alkenyl)-sn-glycero-3-phosphoethanolamine + 1-O-hexadecyl-2-acetyl-sn-glycero-3-phosphocholine <-> 1-O-(1Z-alkenyl)-2-acetyl-sn-glycero-3-phosphoethanolamine + 1-O-hexadecyl-sn-glycero-3-phosphocholine  (cytosol)

13351. MNXR167380_c
   (9Z)-octadecenoyl-CoA + 1-O-hexadecyl-sn-glycero-3-phosphocholine <-> CoA + 1-O-hexadecyl-2-(9Z)-octadecenoyl-sn-glycero-3-phosphocholine  (cytosol)

13352. MNXR167900_c
   H(+) + (9Z)-octadecenoate + 1-O-hexadecyl-sn-glycero-3-phosphocholine <-> 1-O-hexadecyl-2-(9Z)-octadecenoyl-sn-glycero-3-phosphocholine + H2O  (cytosol)

13353. MNXR167381_c
   (5Z,8Z,11Z,14Z)-eicosatetraenoyl-CoA + 1-O-hexadecyl-sn-glycero-3-phosphocholine <-> 1-O-hexadecyl-2-(5Z,8Z,11Z,14Z)-eicosatetraenoyl-sn-glycero-3-phosphocholine + CoA  (cytosol)

13354. MNXR167928_c
   H(+) + (5Z,8Z,11Z,14Z)-eicosatetraenoate + 1-O-hexadecyl-sn-glycero-3-phosphocholine <-> 1-O-hexadecyl-2-(5Z,8Z,11Z,14Z)-eicosatetraenoyl-sn-glycero-3-phosphocholine + H2O  (cytosol)

13355. MNXR170266_c
   CDP-choline + 1-O-hexadecyl-2-(5Z,8Z,11Z,14Z-eicosatetraenoyl)-sn-glycerol <-> H(+) + CMP + 1-O-hexadecyl-2-(5Z,8Z,11Z,14Z)-eicosatetraenoyl-sn-glycero-3-phosphocholine  (cytosol)